Pyruvate metabolism in Melissococcus plutonius (strain ATCC 35311 / CIP 104052 / LMG 20360 / NCIMB 702443)
Subsystem of Path2Models BMID000000141082, a genome-scale metabolic model of Melissococcus plutonius (strain ATCC 35311 / CIP 104052 / LMG 20360 / NCIMB 702443). It holds 26 reactions and 35 genes.
The model assigns no subsystems; reactions are grouped by the KEGG pathway of their KEGG reaction, so a group may be only a fragment of its pathway. Arrows are two-way because the pipeline did not curate directions.

1. (R)-S-Lactoylglutathione methylglyoxal-lyase (isomerizing), EC 4.4.1.5
   methylglyoxal + glutathione <-> (R)-S-lactoylglutathionate(1-)  (intracellular)
   Genes: MPTP_1010 or MetaCyc_GH20_1010_MONOMER
   KEGG R02530

2. (R)-S-Lactoylglutathione hydrolase, EC 3.1.2.6
   H(+) + (R)-lactate + glutathione <-> (R)-S-lactoylglutathionate(1-) + H2O  (intracellular)
   KEGG R01736

3. Acetyl-CoA:carbon-dioxide ligase (ADP-forming), EC 6.4.1.2
   H(+) + malonyl-CoA(5-) + ADP + phosphate <-> acetyl-CoA(4-) + ATP + bicarbonate  (intracellular)
   Genes: MPTP_0574 or MPTP_0576 or MPTP_0577 or MPTP_0578
   KEGG R00742

4. acetyl-CoA:enzyme N6-(dihydrolipoyl)lysine S-acetyltransferase, EC 2.3.1.12
   dihydrolipoylprotein + acetyl-CoA(4-) <-> CoA + [Dihydrolipoyllysine-residue acetyltransferase] S-acetyldihydrolipoyllysine  (intracellular)
   Genes: MPTP_0947 or MPTP_0945 or MPTP_0946 or MPTP_0948
   KEGG R02569

5. R03270, EC 1.2.4.1
   H(+) + [Dihydrolipoyllysine-residue acetyltransferase] S-acetyldihydrolipoyllysine + Thiamine diphosphate <-> 2-Hydroxyethyl-ThPP + Enzyme N6-(lipoyl)lysine  (intracellular)
   Genes: MPTP_0945 or MPTP_0946 or MPTP_0947 or MPTP_0948
   KEGG R03270

6. pyruvate:thiamin diphosphate acetaldehydetransferase (decarboxylating), EC 1.2.4.1, 2.2.1.6, 4.1.1.1
   H(+) + H(+) + pyruvate + Thiamine diphosphate <-> CO(2) + 2-Hydroxyethyl-ThPP  (intracellular)
   Genes: MPTP_0945 or MPTP_0946 or MPTP_0947 or MPTP_0948 or MetaCyc_GH20_945_MONOMER or MetaCyc_GH20_946_MONOMER
   KEGG R00014

7. (S)-malate:NAD+ oxidoreductase (decarboxylating), EC 1.1.1.38, 1.1.1.39, 1.1.1.40, 4.1.1.3
   NAD(+) + (S)-malate <-> NADH(2-) + CO(2) + pyruvate  (intracellular)
   Genes: MPTP_1978
   KEGG R00214

8. Pyruvate:oxygen 2-oxidoreductase (phosphorylating), EC 1.2.3.3
   H(+) + pyruvate + dioxygen + phosphate <-> CO(2) + hydrogen peroxide + acetyl phosphate(2-)  (intracellular)
   Genes: MPTP_1193 or MetaCyc_GH20_1193_MONOMER
   KEGG R00207

9. acetyl-CoA:phosphate acetyltransferase, EC 2.3.1.8
   CoA + acetyl phosphate(2-) <-> acetyl-CoA(4-) + phosphate  (intracellular)
   Genes: MPTP_0728 or MetaCyc_GH20_728_MONOMER
   KEGG R00230

10. acetaldehyde:NAD+ oxidoreductase (CoA-acetylating), EC 1.2.1.10
   H(+) + NADH(2-) + acetyl-CoA(4-) <-> CoA + acetaldehyde + NAD(+)  (intracellular)
   Genes: MPTP_0693 or MetaCyc_GH20_693_MONOMER
   KEGG R00228

11. (S)-Lactate:NAD+ oxidoreductase, EC 1.1.1.27
   H(+) + NADH(2-) + pyruvate <-> (S)-lactate + NAD(+)  (intracellular)
   Genes: MPTP_0263 or MetaCyc_GH20_263_MONOMER
   KEGG R00703

12. (S)-Lactate:ferricytochrome-c 2-oxidoreductase, EC 1.1.2.3
   2 H(+) + pyruvate + 2 ferrocytochrome c <-> (S)-lactate + 2 ferricytochrome c  (intracellular)
   Genes: MPTP_0263
   KEGG R00196

13. (S)-Lactate:oxaloacetate oxidoreductase, EC 1.1.99.7
   pyruvate + (S)-malate <-> (S)-lactate + oxaloacetate  (intracellular)
   Genes: MPTP_0263
   KEGG R01447

14. (S)-malate:NAD+ oxidoreductase, EC 1.1.1.299, 1.1.1.37, 1.1.1.38
   H(+) + NADH(2-) + oxaloacetate <-> NAD(+) + (S)-malate  (intracellular)
   Genes: MetaCyc_GH20_263_MONOMER
   KEGG R00342

15. (S)-malate hydro-lyase (fumarate-forming), EC 4.2.1.2
   H2O + fumarate(2-) <-> (S)-malate  (intracellular)
   KEGG R01082

16. enzyme N6-(dihydrolipoyl)lysine:NAD+ oxidoreductase, EC 1.8.1.4
   H(+) + NADH(2-) + Enzyme N6-(lipoyl)lysine <-> dihydrolipoylprotein + NAD(+)  (intracellular)
   Genes: MPTP_0948 or MPTP_0945 or MPTP_0946 or MPTP_0947
   KEGG R07618

17. (R)-Lactate:NAD+ oxidoreductase, EC 1.1.1.28
   H(+) + NADH(2-) + pyruvate <-> (R)-lactate + NAD(+)  (intracellular)
   Genes: MPTP_0169 or MetaCyc_GH20_169_MONOMER
   KEGG R00704

18. Acetyl-CoA:formate C-acetyltransferase, EC 1.97.1.4, 2.3.1.54
   CoA + pyruvate <-> acetyl-CoA(4-) + formate  (intracellular)
   Genes: MPTP_0203 or MPTP_1111 or MPTP_0945 or MPTP_0946 or MPTP_0947 or MPTP_0948 or MetaCyc_GH20_202_MONOMER or MetaCyc_GH20_203_MONOMER or MetaCyc_GH20_1111_MONOMER
   KEGG R00212

19. pyruvate:ferredoxin 2-oxidoreductase (CoA-acetylating), EC 1.2.7.-, 1.2.7.1
   H(+) + CO(2) + reduced ferredoxin + acetyl-CoA(4-) <-> CoA + oxidized ferredoxin + pyruvate  (intracellular)
   Genes: MPTP_0203 or MPTP_0945 or MPTP_0946 or MPTP_0947 or MPTP_0948 or MPTP_1111 or MPTP_0833 or MetaCyc_GH20_834_MONOMER
   KEGG R01196

20. ATP:pyruvate 2-O-phosphotransferase, EC 2.7.1.40
   pyruvate + ATP <-> H(+) + ADP + phosphoenolpyruvate  (intracellular)
   Genes: MPTP_1340 or MetaCyc_GH20_1340_MONOMER
   KEGG R00200

21. NTP:pyruvate O2-phosphotransferase, EC 2.7.1.40
   pyruvate + ribonucleoside triphosphate <-> ribonucleoside diphosphate + phosphoenolpyruvate  (intracellular)
   Genes: MPTP_1340
   KEGG R02320

22. ATP:pyruvate,water phosphotransferase, EC 2.7.9.2
   H2O + pyruvate + ATP <-> 2 H(+) + AMP + phosphoenolpyruvate + phosphate  (intracellular)
   Genes: MPTP_1340
   KEGG R00199

23. Acetate:CoA ligase (ADP-forming), EC 6.2.1.13
   CoA + acetate + ATP <-> acetyl-CoA(4-) + ADP + phosphate  (intracellular)
   KEGG R00229

24. ATP:acetate phosphotransferase, EC 2.7.2.1, 2.7.2.15
   acetyl phosphate(2-) + ADP <-> acetate + ATP  (intracellular)
   Genes: MPTP_1387 or MetaCyc_GH20_1387_MONOMER
   KEGG R00315

25. Acetyl phosphate phosphohydrolase, EC 3.6.1.7
   H2O + acetyl phosphate(2-) <-> H(+) + acetate + phosphate  (intracellular)
   Genes: MPTP_1223
   KEGG R00317

26. diphosphate:acetate phosphotransferase, EC 2.7.2.12
   acetyl phosphate(2-) + phosphate <-> diphosphate(3-) + acetate  (intracellular)
   Genes: MPTP_1387
   KEGG R00320

Genes: MPTP_0945, MPTP_0946, MPTP_0947, MPTP_0948, MetaCyc_GH20_945_MONOMER, MetaCyc_GH20_946_MONOMER, MPTP_0263, MetaCyc_GH20_263_MONOMER, MPTP_1340, MetaCyc_GH20_1340_MONOMER, MPTP_0693, MetaCyc_GH20_693_MONOMER, MPTP_0728, MetaCyc_GH20_728_MONOMER, MPTP_1387, MetaCyc_GH20_1387_MONOMER, MPTP_1010, MetaCyc_GH20_1010_MONOMER, MPTP_0169, MetaCyc_GH20_169_MONOMER, MPTP_1978, MPTP_0203, MPTP_1111, MetaCyc_GH20_202_MONOMER, MetaCyc_GH20_203_MONOMER, MetaCyc_GH20_1111_MONOMER, MPTP_1193, MetaCyc_GH20_1193_MONOMER, MPTP_0574, MPTP_0576, MPTP_0577, MPTP_0578, MPTP_1223, MPTP_0833, MetaCyc_GH20_834_MONOMER